CL_bin_1_pep (JianfengLiu1/Biohydrogen_GEMs_iMeta): Fructose and mannose metabolism
Organism: an organism or community that the file does not name
6 reactions and 4 genes.
The model file names no subsystems; reactions are grouped by the subsystem or pathway that their identifiers have in BiGG, VMH, KEGG or MetaCyc, so a group may be only a fragment of its pathway.

1. CD6P
   CTP + D-Fructose 6-phosphate => CDP + D-Fructose 1,6-bisphosphate + H+  (cytosol)
   Genes: CL_bin_1_GM000926

2. D Fructose 1 phosphate D glyceraldehyde 3 phosphate lyase (FBA2), EC 4.1.2.13
   D-Fructose 1-phosphate <=> Dihydroxyacetone phosphate + D-Glyceraldehyde  (cytosol)
   Genes: CL_bin_1_GM001734

3. ID6P
   D-Fructose 6-phosphate + ITP => D-Fructose 1,6-bisphosphate + H+ + IDP  (cytosol)
   Genes: CL_bin_1_GM000926

4. Mannose 1 phosphate guanylyltransferase (MAN1PT), EC 2.7.7.13
   GTP + H+ + D-Mannose 1-phosphate => GDP-D-mannose + Diphosphate  (cytosol)
   Genes: CL_bin_1_GM000196 or CL_bin_1_GM000434

5. D sorbitol dehydrogenase  D fructose producing (SBTD_D2), EC 1.1.1.14, 1.1.1.15
   Nicotinamide adenine dinucleotide + D-Sorbitol => D-Fructose + H+ + Nicotinamide adenine dinucleotide - reduced  (cytosol)

6. UTP:D-fructose-6-phosphate 1-phosphotransferase EC:2.7.1.11 (r0191)
   D-Fructose 6-phosphate + UTP => D-Fructose 1,6-bisphosphate + H+ + UDP  (cytosol)
   Genes: CL_bin_1_GM000926

Genes: CL_bin_1_GM000926, CL_bin_1_GM001734, CL_bin_1_GM000196, CL_bin_1_GM000434